SRR9206143.asm1 (Gibbons-Lab/2021_microbiome_course_data): Stickland Reaction
Organism: an organism or community that the file does not name
4 reactions and 3 genes.
The model file names no subsystems; reactions are grouped by the subsystem or pathway that their identifiers have in BiGG, VMH, KEGG or MetaCyc, so a group may be only a fragment of its pathway.

- (S)-3-Methyl-2-oxopentanoate + L-Glutamate <-> 2-Oxoglutarate + L-Isoleucine in the cytosol. Branched-chain-amino-acid transaminase, encoded by k141_31_24.
- 2-Oxoglutarate + D-Alanine <-> D-Glutamate + Pyruvate in the cytosol. D-alanine transaminase (EC 2.6.1.21), encoded by k141_53_64.
- (S)-3-Methyl-2-oxopentanoate + CoA + 4 H+ + NAD+ -> CO2 + 2-methylbutanoyl-CoA + NADH in the cytosol. OIVD2E, no gene assigned.
- 3-Methyl-2-oxobutanoate + CoA + Oxidized ferredoxin -> CO2 + Reduced ferredoxin + H+ + Isobutyryl-CoA in the cytosol. VOR2bE, encoded by k141_75_41.